One subsystem of modelGb1_bin17 (Angione-Lab/XTREAM-WP2-metabolic-modelling), a genome-scale metabolic model of an organism or community that the file does not name: 3 reactions and 2 genes.
The model file names no subsystems; reactions are grouped by the subsystem or pathway that their identifiers have in BiGG, VMH, KEGG or MetaCyc, so a group may be only a fragment of its pathway.

reaction | equation | compartment | EC | gene rule | PMID
DGTP:pyruvate 2-O-phosphotransferase, cytosol | DGDP + H+ + Phosphoenolpyruvate → DGTP + Pyruvate | cytosol | 2.7.1.40 | NODE_4178_length_9950_cov_14_029611 | -
Ribosylpyrimidine nucleosidase | Guanosine + H2O → Guanine + D-Ribose | cytosol | 3.2.2.1, 3.2.2.8 | NODE_1567_length_16042_cov_15_011071 | -
DATP:pyruvate O2-phosphotransferase Purine metabolism EC:2.7.1.40 | DADP + H+ + Phosphoenolpyruvate → DATP + Pyruvate | cytosol | 2.7.1.40 | NODE_4178_length_9950_cov_14_029611 | -

Subsystem: Purine metabolism